Xenobiotic tolerance in an organism or community that the file does not name
Subsystem of GCF_001423985 (apachecolab/GEM-Generation-Pipeline), a genome-scale metabolic model of an organism or community that the file does not name. It holds 10 reactions and 5 genes.
The model file names no subsystems; reactions are grouped by the subsystem or pathway that their identifiers have in BiGG, VMH, KEGG or MetaCyc, so a group may be only a fragment of its pathway.

- H+ + 2 NADPH + 2 4 6 Trinitrotoluene → 4 Hydroxylamino 2 6 dinitrotoluene + H2O + 2 NADP+ in the cytosol. TNT nitroreductase 4 Hydroxylamino 2 6 dinitrotoluene, encoded by WP_056073487.1.
- 4 Hydroxylamino 2 6 dinitrotoluene + 2 4 6 trinitrotoluene Meisenheimer dihydride complex → N N bis 3 5 dinitrotolyl amine + H2O + Nitrite in the cytosol. 2 4 6 dinitrotoluene meisenheimer dihydrideTNT derived hydroxylamines condensation, spontaneous (no gene).
- N N bis 3 5 dinitrotolyl amine [cytosol] + H+ [periplasm] → N N bis 3 5 dinitrotolyl amine [extracellular space] + H+ [cytosol]. N N bis 3 5 dinitrotolyl  amine extrusion pump, encoded by WP_056067551.1 and WP_056067553.1 and WP_082482168.1.
- H+ + 2 NADH + 2 4 6 Trinitrotoluene → 4 Hydroxylamino 2 6 dinitrotoluene + H2O + 2 NAD+ in the cytosol. TNT nitroreductase 4 Hydroxylamino 2 6 dinitrotoluene, encoded by WP_056069447.1.
- H+ + 2 NADPH + 2 4 6 Trinitrotoluene → 2 Hydroxylamino 4 6 dinitrotoluene + H2O + 2 NADP+ in the cytosol. TNT nitroreductase 2 Hydroxylamino 4 6 dinitrotoluene, encoded by WP_056073487.1.
- 2 Hydroxylamino 4 6 dinitrotoluene + 2 4 6 trinitrotoluene Meisenheimer dihydride complex → N 2 methyl 3 5 dinitrophenyl 4 methyl 3 5 dinitroaniline + H2O + Nitrite in the cytosol. 2 4 6 dinitrotoluene meisenheimer dihydrideTNT derived hydroxylamines condensation, spontaneous (no gene).
- N 2 methyl 3 5 dinitrophenyl 4 methyl 3 5 dinitroaniline [cytosol] + H+ [periplasm] → N 2 methyl 3 5 dinitrophenyl 4 methyl 3 5 dinitroaniline [extracellular space] + H+ [cytosol]. N  2 methyl 3 5 dinitrophenyl  4 methyl 3 5 dinitroaniline extrusion pump, encoded by WP_056067551.1 and WP_056067553.1 and WP_082482168.1.
- H+ + NADPH + 2 2 4 6 Trinitrotoluene → NADP+ + 2 2 4 6 Trinitrotoluene Meisenheimer monohydride complex in the cytosol. TNT nitroreductase Meisenheimer monohydride complex forming, no gene assigned.
- H+ + NADPH + 2 2 4 6 Trinitrotoluene Meisenheimer monohydride complex → NADP+ + 2 2 4 6 trinitrotoluene Meisenheimer dihydride complex in the cytosol. TNT nitroreductase Meisenheimer dihydride complex forming, no gene assigned.
- H+ [periplasm] + 2 4 6 Trinitrotoluene [cytosol] → H+ [cytosol] + 2 4 6 Trinitrotoluene [extracellular space]. 2 4 6 trinitrotoluene extrusion pump, encoded by WP_056067551.1 and WP_056067553.1 and WP_082482168.1.

Genes: WP_056067551.1, WP_056067553.1, WP_082482168.1, WP_056073487.1, WP_056069447.1